Pathway: Microbial metabolism in diverse environments - Berryella intestinalis
KEGG pathway cbac01120
Organism: Berryella intestinalis (Prokaryotes > Bacteria > Actinomycetota > Berryella)
Projected from a reference pathway through KEGG orthologs, so not all of it need apply to this organism.
Only part of this genome's gene assignments is listed here.
Class: Pathway map

## Pentose phosphate pathway, non-oxidative phase, fructose-6P => ribose-5P (module M00007, complete in this genome)
1. D-Fructose 6-phosphate + D-Glyceraldehyde 3-phosphate <=> D-Erythrose 4-phosphate + D-Xylulose 5-phosphate (R01067, EC 2.2.1.1). Catalysed by transketolase: JI75_06005.
2. D-Erythrose 4-phosphate + D-Fructose 6-phosphate <=> Sedoheptulose 7-phosphate + D-Glyceraldehyde 3-phosphate. Sedoheptulose 7-phosphate + D-Glyceraldehyde 3-phosphate <=> D-Erythrose 4-phosphate + D-Fructose 6-phosphate (R08575, EC 2.2.1.2). Catalysed by transaldolase: JI75_01630.
3. Sedoheptulose 7-phosphate + D-Glyceraldehyde 3-phosphate <=> D-Ribose 5-phosphate + D-Xylulose 5-phosphate (R01641, EC 2.2.1.1). Catalysed by transketolase: JI75_06005.
4. D-Xylulose 5-phosphate <=> D-Ribulose 5-phosphate. D-Ribulose 5-phosphate <=> D-Xylulose 5-phosphate (R01529, EC 5.1.3.1). Catalysed by ribulose-phosphate 3-epimerase: JI75_03230.
5. D-Ribulose 5-phosphate <=> D-Ribose 5-phosphate. D-Ribose 5-phosphate <=> D-Ribulose 5-phosphate (R01056, EC 5.3.1.6). Catalysed by ribose 5-phosphate isomerase B: JI75_01240.

## Phosphate acetyltransferase-acetate kinase pathway, acetyl-CoA => acetate (module M00579, complete in this genome)
1. Acetyl-CoA <=> Acetyl phosphate. Acetyl-CoA + Orthophosphate <=> CoA + Acetyl phosphate (R00230, EC 2.3.1.8). Catalysed by phosphate acetyltransferase: JI75_03665.
2. Acetyl phosphate <=> Acetate. ATP + Acetate <=> ADP + Acetyl phosphate (R00315, EC 2.7.2.1). Catalysed by acetate kinase: JI75_03660.

## Reductive pentose phosphate cycle (Calvin cycle) (module M00165, partly present)
1. CO2 + D-Ribulose 1,5-bisphosphate <=> 3-Phospho-D-glycerate. Reaction R00024.
2. 3-Phospho-D-glycerate <=> 3-Phospho-D-glyceroyl phosphate. ATP + 3-Phospho-D-glycerate <=> ADP + 3-Phospho-D-glyceroyl phosphate (R01512, EC 2.7.2.3). Catalysed by phosphoglycerate kinase: pgk (JI75_03520).
3. 3-Phospho-D-glyceroyl phosphate <=> D-Glyceraldehyde 3-phosphate. D-Glyceraldehyde 3-phosphate + Orthophosphate + NAD+ <=> 3-Phospho-D-glyceroyl phosphate + NADH + H+ (R01061, EC 1.2.1.12). Catalysed by glyceraldehyde 3-phosphate dehydrogenase (phosphorylating): JI75_03515.
4. D-Glyceraldehyde 3-phosphate <=> Glycerone phosphate (R01015, EC 5.3.1.1). Catalysed by triosephosphate isomerase (TIM): tpiA (JI75_03525).
5. D-Glyceraldehyde 3-phosphate + Glycerone phosphate <=> D-Fructose 1,6-bisphosphate. D-Fructose 1,6-bisphosphate <=> Glycerone phosphate + D-Glyceraldehyde 3-phosphate (R01068, EC 4.1.2.13). Catalysed by fructose-bisphosphate aldolase / 6-deoxy-5-ketofructose 1-phosphate synthase: JI75_01080.
6. D-Fructose 1,6-bisphosphate <=> D-Fructose 6-phosphate. D-Fructose 1,6-bisphosphate + H2O <=> D-Fructose 6-phosphate + Orthophosphate (R00762, EC 3.1.3.11). Catalysed by fructose-1,6-bisphosphatase II / sedoheptulose-1,7-bisphosphatase: JI75_03870.
7. D-Fructose 6-phosphate + D-Glyceraldehyde 3-phosphate <=> D-Erythrose 4-phosphate + D-Xylulose 5-phosphate. Reaction R01067 (JI75_06005), as in step 1 of module M00007.
8. D-Erythrose 4-phosphate + Glycerone phosphate <=> Sedoheptulose 1,7-bisphosphate. Reaction R01829.
9. From the product of step 7: D-Erythrose 4-phosphate + D-Fructose 6-phosphate <=> Sedoheptulose 7-phosphate + D-Glyceraldehyde 3-phosphate. Reaction R08575 (JI75_01630), as in step 2 of module M00007.
10. From the product of step 8: Sedoheptulose 1,7-bisphosphate <=> Sedoheptulose 7-phosphate. Sedoheptulose 1,7-bisphosphate + H2O <=> Sedoheptulose 7-phosphate + Orthophosphate (R01845, EC 3.1.3.11, 3.1.3.37). Catalysed by fructose-1,6-bisphosphatase II / sedoheptulose-1,7-bisphosphatase: JI75_03870.
11. Sedoheptulose 7-phosphate + D-Glyceraldehyde 3-phosphate <=> D-Ribose 5-phosphate + D-Xylulose 5-phosphate. Reaction R01641 (JI75_06005), as in step 3 of module M00007.
12. D-Ribose 5-phosphate <=> D-Ribulose 5-phosphate. Reaction R01056 (JI75_01240), as in step 5 of module M00007.
13. From the product of step 11: D-Xylulose 5-phosphate <=> D-Ribulose 5-phosphate. Reaction R01529 (JI75_03230), as in step 4 of module M00007.
14. D-Ribulose 5-phosphate <=> D-Ribulose 1,5-bisphosphate. Reaction R01523.

## Pentose phosphate pathway (Pentose phosphate cycle) (module M00004, partly present)
1. beta-D-Glucose 6-phosphate <=> D-Glucono-1,5-lactone 6-phosphate. Reaction R02736 or R10907.
2. D-Glucono-1,5-lactone 6-phosphate <=> 6-Phospho-D-gluconate. Reaction R02035.
3. 6-Phospho-D-gluconate <=> D-Ribulose 5-phosphate. Reaction R01528 or R10221.
4. D-Ribulose 5-phosphate <=> D-Xylulose 5-phosphate. Reaction R01529 (JI75_03230), as in step 4 of module M00007.
5. From the product of step 3: D-Ribulose 5-phosphate <=> D-Ribose 5-phosphate. Reaction R01056 (JI75_01240), as in step 5 of module M00007.
6. D-Ribose 5-phosphate + D-Xylulose 5-phosphate <=> Sedoheptulose 7-phosphate + D-Glyceraldehyde 3-phosphate. Reaction R01641 (JI75_06005), as in step 3 of module M00007.
7. Sedoheptulose 7-phosphate + D-Glyceraldehyde 3-phosphate <=> D-Erythrose 4-phosphate + D-Fructose 6-phosphate. Reaction R08575 (JI75_01630), as in step 2 of module M00007.
8. D-Erythrose 4-phosphate + D-Xylulose 5-phosphate <=> D-Fructose 6-phosphate + D-Glyceraldehyde 3-phosphate. Reaction R01067 (JI75_06005), as in step 1 of module M00007.
9. D-Fructose 6-phosphate <=> alpha-D-Glucose 6-phosphate. alpha-D-Glucose 6-phosphate <=> D-Fructose 6-phosphate (R13199, EC 5.3.1.9). Catalysed by glucose-6-phosphate isomerase: JI75_07950.
10. alpha-D-Glucose 6-phosphate <=> beta-D-Glucose 6-phosphate (R02739, EC 5.3.1.9). Catalysed by glucose-6-phosphate isomerase: JI75_07950.

## Further reactions
- Acetyl-CoA <=> Malonyl-CoA. ATP + Acetyl-CoA + HCO3- <=> ADP + Orthophosphate + Malonyl-CoA (R00742, EC 6.4.1.2). Catalysed by acetyl-CoA carboxylase biotin carboxyl carrier protein: JI75_06970.
- Fumarate <=> (S)-Malate. (S)-Malate <=> Fumarate + H2O (R01082, EC 4.2.1.2). Catalysed by fumarate hydratase subunit alpha: JI75_02310; fumarate hydratase subunit beta: JI75_02315.
- Acetyl-CoA <=> Pyruvate. 2 Reduced ferredoxin + Acetyl-CoA + CO2 + 2 H+ <=> 2 Oxidized ferredoxin + Pyruvate + CoA (R01196, EC 1.2.7.1). Catalysed by pyruvate-ferredoxin/flavodoxin oxidoreductase: JI75_06520.
- Acetyl-CoA <=> Pyruvate. Pyruvate + CoA + Oxidized flavodoxin <=> Acetyl-CoA + CO2 + Reduced flavodoxin (R10866, EC 1.2.8.1). Catalysed by pyruvate-ferredoxin/flavodoxin oxidoreductase: JI75_06520.
- Pyruvate <=> Phosphoenolpyruvate. ATP + Pyruvate + Orthophosphate <=> AMP + Phosphoenolpyruvate + Diphosphate (R00206, EC 2.7.9.1). Catalysed by pyruvate, orthophosphate dikinase: JI75_03395.
- Isocitrate <=> cis-Aconitate. Isocitrate <=> cis-Aconitate + H2O (R01900, EC 4.2.1.3). Catalysed by aconitate hydratase A / 2-methylisocitrate dehydratase: acnA (JI75_08120).
- cis-Aconitate <=> Citrate. Citrate <=> cis-Aconitate + H2O (R01325, EC 4.2.1.3). Catalysed by aconitate hydratase A / 2-methylisocitrate dehydratase: acnA.
- Oxaloacetate + Acetyl-CoA <=> Citrate. Citrate + CoA <=> Acetyl-CoA + H2O + Oxaloacetate (R00351, EC 2.3.3.5). Catalysed by 2-methylcitrate synthase: JI75_00785.
- 2-Oxoglutarate <=> L-Glutamate. L-Glutamate + NADP+ + H2O <=> 2-Oxoglutarate + Ammonia + NADPH + H+ (R00248, EC 1.4.1.13, 1.4.1.4). Catalysed by glutamate dehydrogenase (NADP+): JI75_02100; glutamate synthase (NADPH) small chain: JI75_06630.
- Glycine <=> L-Serine. 5,10-Methylenetetrahydrofolate + Glycine + H2O <=> Tetrahydrofolate + L-Serine (R00945, EC 2.1.2.1). Catalysed by glycine hydroxymethyltransferase: glyA (JI75_01245).
- 2-Phospho-D-glycerate <=> Phosphoenolpyruvate. 2-Phospho-D-glycerate <=> Phosphoenolpyruvate + H2O (R00658, EC 4.2.1.11). Catalysed by enolase 1/2/3: eno (JI75_07045).
- Phenylacetic acid <=> Phenylacetyl-CoA. ATP + Phenylacetic acid + CoA <=> AMP + Diphosphate + Phenylacetyl-CoA (R02539, EC 6.2.1.30). Catalysed by phenylacetate-CoA ligase: JI75_00185, JI75_04200.
- CO2 <=> Formylmethanofuran. Formylmethanofuran + 2 Oxidized ferredoxin + H2O <=> Methanofuran + 2 Reduced ferredoxin + CO2 + 2 H+ (R03015, EC 1.2.7.12). Catalysed by formylmethanofuran dehydrogenase subunit E: JI75_04760.
- CO2 <=> Formate. CO2 + Hydrogen <=> Formate (R12754, EC 1.17.98.5). Catalysed by formate dehydrogenase (hydrogenase) / hydrogen-dependent carbon dioxide reductase: JI75_01325.
- Formate + Tetrahydrofolate <=> 10-Formyltetrahydrofolate. Tetrahydrofolate + Formate + ATP <=> ADP + Orthophosphate + 10-Formyltetrahydrofolate (R00943, EC 6.3.4.3). Catalysed by formate--tetrahydrofolate ligase: JI75_02775.
- 10-Formyltetrahydrofolate <=> 5,10-Methenyltetrahydrofolate. 5,10-Methenyltetrahydrofolate + H2O <=> 10-Formyltetrahydrofolate + H+ (R01655, EC 3.5.4.9). Catalysed by methylenetetrahydrofolate dehydrogenase (NADP+) / methenyltetrahydrofolate cyclohydrolase: JI75_02765.
- 5,10-Methenyltetrahydrofolate <=> 5,10-Methylenetetrahydrofolate. 5,10-Methylenetetrahydrofolate + NADP+ <=> 5,10-Methenyltetrahydrofolate + NADPH (R01220, EC 1.5.1.5). Catalysed by methylenetetrahydrofolate dehydrogenase (NADP+) / methenyltetrahydrofolate cyclohydrolase: JI75_02765.
- 5,10-Methylenetetrahydrofolate <=> 5-Methyltetrahydrofolate. 5-Methyltetrahydrofolate + NAD+ <=> 5,10-Methylenetetrahydrofolate + NADH + H+ (R07168, EC 1.5.1.54). Catalysed by methylenetetrahydrofolate reductase (NADH): JI75_06700.
- D-Glyceraldehyde <=> D-Glycerate. D-Glyceraldehyde + H2O + Oxidized ferredoxin <=> D-Glycerate + H+ + Reduced ferredoxin (R08571, EC 1.2.7.5). Catalysed by aldehyde:ferredoxin oxidoreductase: JI75_08715.
- L-Aspartate <=> 4-Phospho-L-aspartate. ATP + L-Aspartate <=> ADP + 4-Phospho-L-aspartate (R00480, EC 2.7.2.4). Catalysed by aspartate kinase: JI75_07395.
- 4-Phospho-L-aspartate <=> L-Aspartate 4-semialdehyde. L-Aspartate 4-semialdehyde + Orthophosphate + NADP+ <=> 4-Phospho-L-aspartate + NADPH + H+ (R02291, EC 1.2.1.11). Catalysed by aspartate-semialdehyde dehydrogenase: JI75_07390.
- Sulfite <=> Protein-trisulfide. Protein-trisulfide + NAD+ + 3 H2O <=> Protein dithiol + Sulfite + NADH + H+ (R00861, EC 1.8.1.22). Catalysed by dissimilatory sulfite reductase alpha subunit: JI75_04660; dissimilatory sulfite reductase beta subunit: JI75_04655.
- Protein-trisulfide <=> Hydrogen sulfide. Hydrogen sulfide + Protein dithiol + 2 p-Benzoquinone <=> Protein-trisulfide + 2 Hydroquinone (R13227, EC 1.8.5.10). Catalysed by [DsrC]-trisulfide reductase subunit M: JI75_04625; [DsrC]-trisulfide reductase subunit O: JI75_04610; [DsrC]-trisulfide reductase subunit P: JI75_04605.
- Nitrite <=> Nitrate. Nitrite + Acceptor + H2O <=> Nitrate + Reduced acceptor (R00798, EC 1.7.99.-). Catalysed by nitrate reductase (cytochrome): JI75_05320; nitrate reductase (cytochrome), electron transfer subunit: JI75_05325.
- (Z)-But-2-ene-1,2,3-tricarboxylate <=> (2S,3R)-3-Hydroxybutane-1,2,3-tricarboxylate. (2S,3R)-3-Hydroxybutane-1,2,3-tricarboxylate <=> (Z)-But-2-ene-1,2,3-tricarboxylate + H2O (R04425, EC 4.2.1.99). Catalysed by aconitate hydratase A / 2-methylisocitrate dehydratase: acnA.
- Acetaldehyde <=> Acetate. Acetaldehyde + NAD+ + H2O <=> Acetate + NADH + H+ (R00710, EC 1.2.1.3). Catalysed by aldehyde dehydrogenase (NAD+): JI75_06690.
- L-Glutamate <=> L-Glutamine. 2 L-Glutamate + NADP+ <=> L-Glutamine + 2-Oxoglutarate + NADPH + H+ (R00114, EC 1.4.1.13). Catalysed by glutamate synthase (NADPH) small chain: JI75_06630.
- L-Glutamate <=> L-Glutamyl-tRNA(Glu). tRNA(Glu) + L-Glutamate + ATP <=> L-Glutamyl-tRNA(Glu) + Diphosphate + AMP (R05578, EC 6.1.1.17). Catalysed by glutamyl-tRNA synthetase: JI75_06765.
- L-Glutamyl-tRNA(Glu) <=> (S)-4-Amino-5-oxopentanoate. L-Glutamyl-tRNA(Glu) + NADPH + H+ <=> (S)-4-Amino-5-oxopentanoate + tRNA(Glu) + NADP+ (R04109, EC 1.2.1.70). Catalysed by glutamyl-tRNA reductase: JI75_04670.
- (S)-4-Amino-5-oxopentanoate <=> 5-Aminolevulinate. 5-Aminolevulinate <=> (S)-4-Amino-5-oxopentanoate (R02272, EC 5.4.3.8). Catalysed by glutamate-1-semialdehyde 2,1-aminomutase: JI75_00865.
- 5-Aminolevulinate <=> Porphobilinogen. 2 5-Aminolevulinate <=> Porphobilinogen + 2 H2O (R00036, EC 4.2.1.24). Catalysed by porphobilinogen synthase: JI75_00855.
- Porphobilinogen <=> Hydroxymethylbilane. 4 Porphobilinogen + H2O <=> Hydroxymethylbilane + 4 Ammonia (R00084, EC 2.5.1.61). Catalysed by hydroxymethylbilane synthase: JI75_00840.
- Isocitrate <=> 2-Oxoglutarate. Isocitrate + NAD+ <=> 2-Oxoglutarate + CO2 + NADH + H+ (R00709, EC 1.1.1.41). Catalysed by isocitrate dehydrogenase (NAD+): JI75_08125.
- D-Ribose 5-phosphate <=> 5-Phospho-alpha-D-ribose 1-diphosphate. ATP + D-Ribose 5-phosphate <=> AMP + 5-Phospho-alpha-D-ribose 1-diphosphate (R01049, EC 2.7.6.1). Catalysed by ribose-phosphate pyrophosphokinase: JI75_01780.
- D-Lysine <=> 6-Amino-2-oxohexanoate. D-Lysine + 2-Oxo acid <=> 6-Amino-2-oxohexanoate + D-Amino acid (R02851, EC 2.6.1.21). Catalysed by D-alanine transaminase: JI75_00795.
- L-Serine <=> O-Acetyl-L-serine. L-Serine + Acetyl-CoA <=> O-Acetyl-L-serine + CoA (R00586, EC 2.3.1.30). Catalysed by serine O-acetyltransferase: JI75_05265.
- Hydrogen sulfide + O-Acetyl-L-serine <=> Acetate + L-Cysteine. O-Acetyl-L-serine + Hydrogen sulfide <=> L-Cysteine + Acetate (R00897, EC 2.5.1.47). Catalysed by cysteine synthase: JI75_03410.
- L-Serine <=> 5,10-Methylenetetrahydromethanopterin. L-Serine + 5,6,7,8-Tetrahydromethanopterin <=> 5,10-Methylenetetrahydromethanopterin + Glycine + H2O (R09099, EC 2.1.2.1). Catalysed by glycine hydroxymethyltransferase: glyA.
- 2-Phospho-D-glycerate <=> 3-Phospho-D-glycerate (R01518, EC 5.4.2.12). Catalysed by 2,3-bisphosphoglycerate-independent phosphoglycerate mutase: JI75_03530.
- alpha-D-Glucose 6-phosphate <=> beta-D-Fructose 6-phosphate (R02740, EC 5.3.1.9). Catalysed by glucose-6-phosphate isomerase: JI75_07950.
- Formate <=> CO2. Formate + NAD+ <=> H+ + CO2 + NADH (R00519, EC 1.17.1.9). Catalysed by formate dehydrogenase iron-sulfur subunit: JI75_05555; formate dehydrogenase subunit gamma: JI75_05530.
- Formylmethanofuran <=> Formate. Formylmethanofuran + H2O <=> Formate + Methanofuran (R08060, EC 1.2.7.12). Catalysed by formylmethanofuran dehydrogenase subunit E: JI75_04760.
- L-Aspartate 4-semialdehyde <=> (2S,4S)-4-Hydroxy-2,3,4,5-tetrahydrodipicolinate. L-Aspartate 4-semialdehyde + Pyruvate <=> (2S,4S)-4-Hydroxy-2,3,4,5-tetrahydrodipicolinate + H2O (R10147, EC 4.3.3.7). Catalysed by 4-hydroxy-tetrahydrodipicolinate synthase: JI75_04050.
- Dimethyl sulfide <=> Dimethyl sulfoxide. Dimethyl sulfide + Menaquinone + H2O <=> Dimethyl sulfoxide + Menaquinol (R09501, EC 1.8.5.3). Catalysed by dimethyl sulfoxide reductase iron-sulfur subunit: JI75_01830; dimethyl sulfoxide reductase membrane subunit: JI75_01835.
- Acrylic acid <=> Acrylamide. Acrylic acid + Ammonia <=> Acrylamide + H2O (R05551, EC 3.5.1.4). Catalysed by amidase: JI75_00430.
- 3'-Phosphoadenylyl sulfate <=> Adenylyl sulfate. 3'-Phosphoadenylyl sulfate + H2O <=> Adenylyl sulfate + Orthophosphate (R00508, EC 3.1.3.7). Catalysed by bifunctional oligoribonuclease and PAP phosphatase NrnA: JI75_03810.
- O-Succinyl-L-homoserine + Hydrogen sulfide <=> L-Homocysteine + Succinate (R01288, EC 2.5.1.48). Catalysed by cystathionine gamma-synthase: JI75_06640.
- Thiosulfate <=> Sulfite. Thiosulfate + Cyanide ion <=> Sulfite + Thiocyanate (R01931, EC 2.8.1.1). Catalysed by thiosulfate sulfurtransferase: JI75_06715.
- D-Glucose 1-phosphate <=> UDP-glucose. UTP + D-Glucose 1-phosphate <=> Diphosphate + UDP-glucose (R00289, EC 2.7.7.9). Catalysed by UTP--glucose-1-phosphate uridylyltransferase: JI75_07270.
- Trithionate <=> HSO3-. Trithionate + HO- + NAD+ + 2 H2O <=> 3 HSO3- + NADH + H+ (R00295, EC 1.8.1.22). Catalysed by dissimilatory sulfite reductase alpha subunit: JI75_04660; dissimilatory sulfite reductase beta subunit: JI75_04655.
- D-Fructose 1-phosphate <=> Glycerone phosphate. D-Fructose 1-phosphate <=> Glycerone phosphate + D-Glyceraldehyde (R02568, EC 4.1.2.13). Catalysed by fructose-bisphosphate aldolase / 6-deoxy-5-ketofructose 1-phosphate synthase: JI75_01080.
- beta-D-Glucose <=> D-Glucono-1,5-lactone. beta-D-Glucose + NAD+ <=> D-Glucono-1,5-lactone + NADH + H+ (R01520, EC 1.1.1.47). Catalysed by glucose 1-dehydrogenase: JI75_06895.
- beta-D-Glucose <=> D-Glucono-1,5-lactone. beta-D-Glucose + NADP+ <=> D-Glucono-1,5-lactone + NADPH + H+ (R01521, EC 1.1.1.47). Catalysed by glucose 1-dehydrogenase: JI75_06895.
- beta-D-Glucose <=> beta-D-Glucose 6-phosphate. ATP + beta-D-Glucose <=> ADP + beta-D-Glucose 6-phosphate (R01600, EC 2.7.1.2). Catalysed by glucokinase: JI75_06555.
- alpha-D-Glucose <=> alpha-D-Glucose 6-phosphate. ATP + alpha-D-Glucose <=> ADP + alpha-D-Glucose 6-phosphate (R01786, EC 2.7.1.2). Catalysed by glucokinase: JI75_06555.
- D-Glucose 1-phosphate <=> alpha-D-Glucose 6-phosphate (R00959, EC 5.4.2.2). Catalysed by phosphoglucomutase: JI75_08755.
- O-Phospho-L-homoserine <=> L-Threonine. O-Phospho-L-homoserine + H2O <=> L-Threonine + Orthophosphate (R01466, EC 4.2.3.1). Catalysed by threonine synthase: JI75_07590.
- L-Threonine <=> Glycine. L-Threonine <=> Glycine + Acetaldehyde (R00751, EC 4.1.2.48). Catalysed by threonine aldolase: JI75_00425.
- L-Homoserine <=> L-Aspartate 4-semialdehyde. L-Homoserine + NAD+ <=> L-Aspartate 4-semialdehyde + NADH + H+ (R01773, EC 1.1.1.3). Catalysed by homoserine dehydrogenase: JI75_00485.
- L-Homoserine <=> L-Aspartate 4-semialdehyde. L-Homoserine + NADP+ <=> L-Aspartate 4-semialdehyde + NADPH + H+ (R01775, EC 1.1.1.3). Catalysed by homoserine dehydrogenase: JI75_00485.
- L-Homoserine <=> O-Succinyl-L-homoserine. Succinyl-CoA + L-Homoserine <=> CoA + O-Succinyl-L-homoserine (R01777, EC 2.3.1.46). Catalysed by homoserine O-succinyltransferase/O-acetyltransferase: JI75_00510.
- Androstenedione <=> Androsta-1,4-diene-3,17-dione. Androstenedione + Acceptor <=> Androsta-1,4-diene-3,17-dione + Reduced acceptor (R09884, EC 1.3.99.4). Catalysed by 3-oxosteroid 1-dehydrogenase: JI75_04740.
- (S)-Lactate <=> Pyruvate. (S)-Lactate + NAD+ <=> Pyruvate + NADH + H+ (R00703, EC 1.1.1.27). Catalysed by L-lactate dehydrogenase: JI75_07160.
- N-Succinyl-LL-2,6-diaminoheptanedioate <=> LL-2,6-Diaminoheptanedioate. N-Succinyl-LL-2,6-diaminoheptanedioate + H2O <=> Succinate + LL-2,6-Diaminoheptanedioate (R02734, EC 3.5.1.18). Catalysed by succinyl-diaminopimelate desuccinylase: JI75_07960.
- LL-2,6-Diaminoheptanedioate <=> meso-2,6-Diaminoheptanedioate (R02735, EC 5.1.1.7). Catalysed by diaminopimelate epimerase: JI75_04125.
- meso-2,6-Diaminoheptanedioate <=> L-Lysine. meso-2,6-Diaminoheptanedioate <=> L-Lysine + CO2 (R00451, EC 4.1.1.20). Catalysed by diaminopimelate decarboxylase: JI75_00480.
- D-Allose 6-phosphate <=> D-Allulose 6-phosphate (R09030, EC 5.3.1.6). Catalysed by ribose 5-phosphate isomerase B: JI75_01240.
- 2,3,4,5-Tetrahydrodipicolinate <=> (2S,4S)-4-Hydroxy-2,3,4,5-tetrahydrodipicolinate. 2,3,4,5-Tetrahydrodipicolinate + NAD+ + H2O <=> (2S,4S)-4-Hydroxy-2,3,4,5-tetrahydrodipicolinate + NADH + H+ (R04198, EC 1.17.1.8). Catalysed by 4-hydroxy-tetrahydrodipicolinate reductase: JI75_04045.
- 2,3,4,5-Tetrahydrodipicolinate <=> (2S,4S)-4-Hydroxy-2,3,4,5-tetrahydrodipicolinate. 2,3,4,5-Tetrahydrodipicolinate + NADP+ + H2O <=> (2S,4S)-4-Hydroxy-2,3,4,5-tetrahydrodipicolinate + NADPH + H+ (R04199, EC 1.17.1.8). Catalysed by 4-hydroxy-tetrahydrodipicolinate reductase: JI75_04045.
- N-Succinyl-LL-2,6-diaminoheptanedioate <=> N-Succinyl-2-L-amino-6-oxoheptanedioate. N-Succinyl-LL-2,6-diaminoheptanedioate + 2-Oxoglutarate <=> N-Succinyl-2-L-amino-6-oxoheptanedioate + L-Glutamate (R04475, EC 2.6.1.17). Catalysed by acetylornithine/N-succinyldiaminopimelate aminotransferase: JI75_08185.
- Chloroacetaldehyde <=> Chloroacetic acid. Chloroacetaldehyde + NAD+ + H2O <=> Chloroacetic acid + NADH + H+ (R05286, EC 1.2.1.3). Catalysed by aldehyde dehydrogenase (NAD+): JI75_06690.
- trans-3-Chloroallyl aldehyde <=> trans-3-Chloroacrylic acid. trans-3-Chloroallyl aldehyde + H2O <=> trans-3-Chloroacrylic acid + 2 H+ (R05237, EC 1.2.1.3). Catalysed by aldehyde dehydrogenase (NAD+): JI75_06690.
- cis-3-Chloroallyl aldehyde <=> cis-3-Chloroacrylic acid. cis-3-Chloroallyl aldehyde + H2O <=> cis-3-Chloroacrylic acid + 2 H+ (R05238, EC 1.2.1.3). Catalysed by aldehyde dehydrogenase (NAD+): JI75_06690.
- 2-Phenylacetamide <=> Phenylacetic acid. 2-Phenylacetamide + H2O <=> Phenylacetic acid + Ammonia (R02540, EC 3.5.1.4). Catalysed by amidase: JI75_00430.
- Benzamide <=> Benzoate. Benzamide + H2O <=> Benzoate + Ammonia (R05590, EC 3.5.1.4). Catalysed by amidase: JI75_00430.
- 2,4-Diamino-6-hydroxylaminotoluene <=> 2,4,6-Triaminotoluene (R08035, EC 1.8.1.22). Catalysed by dissimilatory sulfite reductase alpha subunit: JI75_04660; dissimilatory sulfite reductase beta subunit: JI75_04655.

## Modules complete in this genome
- Pentose phosphate pathway, non-oxidative phase, fructose-6P => ribose-5P (M00007)
- Phosphate acetyltransferase-acetate kinase pathway, acetyl-CoA => acetate (M00579)

## Related pathways
- Glycolysis / Gluconeogenesis; Citrate cycle (TCA cycle); Pentose phosphate pathway; Fructose and mannose metabolism; Purine metabolism; Glycine, serine and threonine metabolism; Lysine biosynthesis; Lysine degradation; Tyrosine metabolism; Phenylalanine metabolism; Pyruvate metabolism; Chloroalkane and chloroalkene degradation; Glyoxylate and dicarboxylate metabolism; Styrene degradation; Methane metabolism; Carbon fixation by Calvin cycle; Other carbon fixation pathways; Vitamin B6 metabolism; Nicotinate and nicotinamide metabolism; Nitrogen metabolism; Sulfur metabolism
